One subsystem of RPMI_8226 (SysBioChalmers/EnzymeConstrained_humanModels), a genome-scale metabolic model of Homo sapiens: 30 reactions and 6 genes.

reaction | equation | compartment | EC | gene rule | PMID
HMR_2152 | acetyl-[ACP] + H+ + malonyl-[ACP] -> [ACP] + acetoacetyl-[ACP] + CO2 | cytosol | 2.3.1.85, 2.3.1.179 | OXSM or FASN | 11750882, 4452359, 6137188, 7567999, 7834997, 8962082
HMR_2153 | acetoacetyl-[ACP] + H+ + NADPH -> (R)-3-hydroxybutanoyl-[ACP] + NADP+ | cytosol | 2.3.1.85, 2.3.1.86, 1.1.1.100 | FASN | 11750882, 4452359, 6137188, 7567999, 7834997, 8962082
HMR_2154 | (R)-3-hydroxybutanoyl-[ACP] -> but-2-enoyl-[ACP] + H2O | cytosol | 2.3.1.85, 4.2.1.59 | FASN | 6137188, 8962082
HMR_2155 | but-2-enoyl-[ACP] + H+ + NADPH -> butyryl-[ACP] + NADP+ | cytosol | 2.1.3.85, 1.3.1.39 | PECR or MECR or FASN | -
HMR_2156 | butyryl-[ACP] + H+ + malonyl-[ACP] -> [ACP] + 3-oxohexanoyl-[ACP] + CO2 | cytosol | 2.3.1.85, 2.3.1.41, 2.3.1.179 | OXSM or FASN | 11750882, 4452359, 6137188, 7567999, 7834997, 8962082
HMR_2157 | 3-oxohexanoyl-[ACP] + H+ + NADPH -> D-3-hydroxyhexanoyl-[ACP] + NADP+ | cytosol | 2.3.1.85, 2.3.1.86, 1.1.1.100 | FASN | 11750882, 4452359, 6137188, 7567999, 7834997, 8962082
HMR_2158 | D-3-hydroxyhexanoyl-[ACP] -> (2E)-hexenoyl-[ACP] + H2O | cytosol | 2.3.1.85, 4.2.1.59 | FASN | 7567999
HMR_2159 | (2E)-hexenoyl-[ACP] + H+ + NADPH -> hexanoyl-[ACP] + NADP+ | cytosol | 2.3.1.85, 1.3.1.39 | FASN | 7567999
HMR_2160 | H+ + hexanoyl-[ACP] + malonyl-[ACP] -> [ACP] + 3-oxooctanoyl-[ACP] + CO2 | cytosol | 2.3.1.85, 2.3.1.41, 2.3.1.179 | OXSM or FASN | 11750882, 4452359, 6137188, 7567999, 7834997, 8962082
HMR_2161 | 3-oxooctanoyl-[ACP] + H+ + NADPH -> (R)-3-hydroxyoctanoyl-[ACP] + NADP+ | cytosol | 2.3.1.85, 2.3.1.86, 1.1.1.100 | FASN | 11750882, 4452359, 6137188, 7567999, 7834997, 8962082
HMR_2162 | (R)-3-hydroxyoctanoyl-[ACP] -> (2E)-octenoyl-[ACP] + H2O | cytosol | 2.3.1.85, 4.2.1.59 | FASN | 7567999
HMR_2163 | (2E)-octenoyl-[ACP] + H+ + NADPH -> NADP+ + octanoyl-[ACP] | cytosol | 2.3.1.85, 1.3.1.39 | FASN | 7567999
HMR_2164 | H+ + malonyl-[ACP] + octanoyl-[ACP] -> [ACP] + 3-oxodecanoyl-[ACP] + CO2 | cytosol | 2.3.1.85, 2.3.1.41, 2.3.1.179 | OXSM or FASN | 11750882, 4452359, 6137188, 7567999, 7834997, 8962082
HMR_2165 | 3-oxodecanoyl-[ACP] + H+ + NADPH -> (R)-3-hydroxydecanoyl-[ACP] + NADP+ | cytosol | 2.3.1.85, 2.3.1.86, 1.1.1.100 | FASN | 11750882, 4452359, 6137188, 7567999, 7834997, 8962082
HMR_2166 | (R)-3-hydroxydecanoyl-[ACP] -> (2E)-decenoyl-[ACP] + H2O | cytosol | 2.3.1.85, 4.2.1.59 | FASN | 7567999
HMR_2167 | (2E)-decenoyl-[ACP] + H+ + NADPH -> decanoyl-[ACP] + NADP+ | cytosol | 2.3.1.85, 1.3.1.39 | FASN | 7567999
HMR_2168 | decanoyl-[ACP] + H+ + malonyl-[ACP] -> [ACP] + 3-oxododecanoyl-[ACP] + CO2 | cytosol | 2.3.1.85, 2.3.1.41, 2.3.1.179 | OXSM or FASN | 11750882, 4452359, 6137188, 7567999, 7834997, 8962082
HMR_2169 | 3-oxododecanoyl-[ACP] + H+ + NADPH -> D-3-hydroxydodecanoyl-[ACP] + NADP+ | cytosol | 2.3.1.85, 2.3.1.86, 1.1.1.100 | FASN | 11750882, 4452359, 6137188, 7567999, 7834997, 8962082
HMR_2170 | D-3-hydroxydodecanoyl-[ACP] -> (2E)-dodecenoyl-[ACP] + H2O | cytosol | 2.3.1.85, 4.2.1.59 | FASN | 7567999
HMR_2171 | (2E)-dodecenoyl-[ACP] + H+ + NADPH -> dodecanoyl-[ACP] + NADP+ | cytosol | 2.3.1.85, 1.3.1.39 | FASN | 7567999
HMR_2173 | dodecanoyl-[ACP] + H+ + malonyl-[ACP] -> [ACP] + 3-oxotetradecanoyl-[ACP] + CO2 | cytosol | 2.3.1.85, 2.3.1.41, 2.3.1.179 | OXSM or FASN | 11750882, 4452359, 6137188, 7567999, 7834997, 8962082
HMR_2174 | 3-oxotetradecanoyl-[ACP] + H+ + NADPH -> HMA + NADP+ | cytosol | 2.3.1.85, 2.3.1.86, 1.1.1.100 | FASN | 11750882, 4452359, 6137188, 7567999, 7834997, 8962082
HMR_2175 | HMA -> (2E)-tetradecenoyl-[ACP] + H2O | cytosol | 2.3.1.85, 4.2.1.59 | FASN | 7567999
HMR_2176 | (2E)-tetradecenoyl-[ACP] + H+ + NADPH -> NADP+ + tetradecanoyl-[ACP] | cytosol | 2.3.1.85, 1.3.1.39 | FASN | 7567999
HMR_2178 | H+ + malonyl-[ACP] + tetradecanoyl-[ACP] -> [ACP] + 3-oxohexadecanoyl-[ACP] + CO2 | cytosol | 2.3.1.85, 2.3.1.41, 2.3.1.179 | OXSM or FASN | 11750882, 4452359, 6137188, 7567999, 7834997, 8962082
HMR_2179 | 3-oxohexadecanoyl-[ACP] + H+ + NADPH -> (R)-3-hydroxypalmitoyl-[ACP] + NADP+ | cytosol | 2.3.1.85, 2.3.1.86, 1.1.1.100 | FASN | 11750882, 4452359, 6137188, 7567999, 7834997, 8962082
HMR_2180 | (R)-3-hydroxypalmitoyl-[ACP] -> (2E)-hexadecenoyl-[ACP] + H2O | cytosol | 2.3.1.85, 4.2.1.59 | FASN | 7567999
HMR_2181 | (2E)-hexadecenoyl-[ACP] + H+ + NADPH -> hexadecanoyl-[ACP] + NADP+ | cytosol | 2.3.1.85, 1.3.1.39 | FASN | 7567999
HMR_4156 | acetyl-CoA + ATP + HCO3- -> ADP + H+ + malonyl-CoA + Pi | cytosol | 6.4.1.2 | ACACB or ACACA | 7732023, 16854592, 18455495, 10677481, 16721829, 17126822, 235695, 24055, 6116153, 6116159, 6116163, 6138355, 9099716
HMR_4295 | acetyl-CoA + ATP + HCO3- -> ADP + H+ + malonyl-CoA + Pi | mitochondria | 6.4.1.2 | ACACB | 10677481, 16721829, 17126822, 235695, 24055, 6116153, 6116159, 6116163, 6138355, 7732023, 9099716

Genes: OXSM, FASN, PECR, MECR, ACACB, ACACA

Subsystem: Fatty acid biosynthesis (even-chain)